AGORA2 Helicobacter pylori NQ4099: Vitamin B12 metabolism
Organism: Helicobacter pylori NQ4099
10 reactions and 1 gene.
Reactions are grouped by the subsystem they have in other AGORA2 strains.

1. Cobinamide adenyltransferase, EC 2.5.1.17
   ATP + Cobinamide + H+ ⇌ Adenosyl cobinamide + triphosphate(5-)  (cytoplasm)

2. Adenosyl cobinamide kinase, EC 2.7.1.156
   Adenosyl cobinamide + ATP → Adenosyl cobinamide phosphate + ADP + H+  (cytoplasm)

3. Adenosyl cobinamide phosphate guanyltransferase, EC 2.7.1.156
   Adenosyl cobinamide phosphate + GTP + H+ → Adenosine-GDP-cobinamide + Diphosphate  (cytoplasm)

4. Adenosylcobalamin 5-phosphate synthase, EC 3.1.3.73
   Adenosine-GDP-cobinamide + N1-(alpha-D-ribosyl)-5,6-dimethylbenzimidazole → Adenosylcobalamin + GMP + H+  (cytoplasm)

5. Oxygen Independent coproporphyrinogen-III oxidase, EC 1.3.99.22
   2 S-Adenosyl-L-methionine + Coproporphyrinogen III → 2 CO2 + 2 5-Deoxyadenosine + 2 L-methionine + Protoporphyrinogen IX  (cytoplasm)
   Genes: AYS69_RS04295

6. protoporphyrinogen oxidase (anaerobic), EC 1.3.3.4
   3 Fumarate + Protoporphyrinogen IX → Protoporphyrin + 3 Succinate  (cytoplasm)

7. alpha-ribazole 5-phosphate phosphatase, EC 3.1.3.-
   N1-(5-Phospho-alpha-D-ribosyl)-5,6-dimethylbenzimidazole + H2O → phosphate + N1-(alpha-D-ribosyl)-5,6-dimethylbenzimidazole  (cytoplasm)

8. uroporphyrinogen methyltransferase, EC 2.1.1.107
   2 S-Adenosyl-L-methionine + Uroporphyrinogen III → 2 S-Adenosyl-L-homocysteine + dihydrosirohydrochlorin + H+  (cytoplasm)

9. sirohydrochlorin dehydrogenase (NAD), EC 1.3.1.76, 2.1.1.107
   dihydrosirohydrochlorin + NAD+ → H+ + NADH + sirohydrochlorin  (cytoplasm)

10. sirohydrochlorin ferrochelatase, EC 2.1.1.107, 1.3.1.76, 4.99.1.4
   Fe2+ + sirohydrochlorin → 3 H+ + Siroheme  (cytoplasm)